Aminoacyl-tRNA biosynthesis in an organism or community that the file does not name
Subsystem of cochliobolus_maize_leaf_community (niazchebuet/mazie_CH), a genome-scale metabolic model of an organism or community that the file does not name. It holds 54 reactions and 53 genes.
The model file names no subsystems; reactions are grouped by the subsystem or pathway that their identifiers have in BiGG, VMH, KEGG or MetaCyc, so a group may be only a fragment of its pathway.

- tRNA(Tyr) + ATP + L-Tyrosine -> L-Tyrosyl-tRNA(Tyr) + Diphosphate + AMP in the q. L-Tyrosine tRNA(Tyr) ligase (AMP-forming), encoded by GRMZM2G000481 or GRMZM2G012404.
- Ala-tRNAs + ATP + L-Alanine -> L-Alanyl-tRNA + Diphosphate + AMP in the compartment p. L-Alanine tRNA(Ala) ligase (AMP-forming), encoded by GRMZM2G082271.
- Ala-tRNAs + ATP + L-Alanine -> L-Alanyl-tRNA + Diphosphate + AMP in the q. L-Alanine tRNA(Ala) ligase (AMP-forming), encoded by GRMZM2G082271.
- Arg-tRNAs + ATP + Arg -> L-Arginyl-tRNA(Arg) + Diphosphate + AMP in the compartment p. L-Arginine tRNA(Arg) ligase (AMP-forming), encoded by GRMZM2G148709.
- Arg-tRNAs + ATP + Arg -> L-Arginyl-tRNA(Arg) + Diphosphate + AMP in the q. L-Arginine tRNA(Arg) ligase (AMP-forming), encoded by GRMZM2G148709.
- Asn-tRNAs + Asn + ATP -> L-Asparaginyl-tRNA(Asn) + AMP + Diphosphate in the mitochondrion. L-Asparagine tRNA(Asn) ligase (AMP-forming), encoded by GRMZM2G083836.
- Asn-tRNAs + Asn + ATP -> L-Asparaginyl-tRNA(Asn) + Diphosphate + AMP in the compartment p. L-Asparagine tRNA(Asn) ligase (AMP-forming), encoded by GRMZM2G083836.
- Asn-tRNAs + Asn + ATP -> L-Asparaginyl-tRNA(Asn) + AMP + Diphosphate in the nucleus. L-Asparagine tRNA(Asn) ligase (AMP-forming), encoded by GRMZM2G083836.
- Asn-tRNAs + Asn + ATP -> L-Asparaginyl-tRNA(Asn) + Diphosphate + AMP in the q. L-Asparagine tRNA(Asn) ligase (AMP-forming), encoded by GRMZM2G083836.
- Cys-tRNAs + ATP + Cys -> L-Cysteinyl-tRNA(Cys) + AMP + Diphosphate in the mitochondrion. L-Cysteine tRNA(Cys) ligase (AMP-forming), encoded by GRMZM2G126957 or GRMZM2G071924 or GRMZM2G126957 or GRMZM5G874500 or GRMZM2G126957 or GRMZM2G701193 or GRMZM2G126957 or GRMZM2G002851 or GRMZM2G126957 or GRMZM2G107679 or GRMZM2G126957 or GRMZM2G156565 or GRMZM2G071924 or GRMZM5G874500 or GRMZM2G071924 or GRMZM2G701193 or GRMZM2G071924 or GRMZM2G002851 or GRMZM2G071924 or GRMZM2G107679 or GRMZM2G071924 or GRMZM2G156565 or GRMZM5G874500 or GRMZM2G701193 or GRMZM5G874500 or GRMZM2G002851 or GRMZM5G874500 or GRMZM2G107679 or GRMZM5G874500 or GRMZM2G156565 or GRMZM2G701193 or GRMZM2G002851 or GRMZM2G701193 or GRMZM2G107679 or GRMZM2G701193 or GRMZM2G156565 or GRMZM2G002851 or GRMZM2G107679 or GRMZM2G002851 or GRMZM2G156565 or GRMZM2G107679 or GRMZM2G156565 or GRMZM2G002851.
- Cys-tRNAs + ATP + Cys -> L-Cysteinyl-tRNA(Cys) + AMP + Diphosphate in the nucleus. L-Cysteine tRNA(Cys) ligase (AMP-forming), encoded by GRMZM2G126957 or GRMZM2G071924 or GRMZM2G126957 or GRMZM5G874500 or GRMZM2G126957 or GRMZM2G701193 or GRMZM2G126957 or GRMZM2G002851 or GRMZM2G126957 or GRMZM2G107679 or GRMZM2G126957 or GRMZM2G156565 or GRMZM2G071924 or GRMZM5G874500 or GRMZM2G071924 or GRMZM2G701193 or GRMZM2G071924 or GRMZM2G002851 or GRMZM2G071924 or GRMZM2G107679 or GRMZM2G071924 or GRMZM2G156565 or GRMZM5G874500 or GRMZM2G701193 or GRMZM5G874500 or GRMZM2G002851 or GRMZM5G874500 or GRMZM2G107679 or GRMZM5G874500 or GRMZM2G156565 or GRMZM2G701193 or GRMZM2G002851 or GRMZM2G701193 or GRMZM2G107679 or GRMZM2G701193 or GRMZM2G156565 or GRMZM2G002851 or GRMZM2G107679 or GRMZM2G002851 or GRMZM2G156565 or GRMZM2G107679 or GRMZM2G156565 or GRMZM2G002851.
- ATP + Gln + Gln-tRNAs -> Glutaminyl-tRNA + AMP + Diphosphate in the mitochondrion. L-Glutamine tRNA(Gln) ligase (AMP-forming), encoded by GRMZM2G032049.
- ATP + Gln + Gln-tRNAs -> Glutaminyl-tRNA + Diphosphate + AMP in the compartment p. L-Glutamine tRNA(Gln) ligase (AMP-forming), encoded by GRMZM2G032049.
- Gln-tRNAs + Gln + ATP -> Glutaminyl-tRNA + AMP + Diphosphate in the compartment x. L-Glutamine tRNA(Gln) ligase (AMP-forming), encoded by GRMZM2G032049.
- ATP + Gln + Gln-tRNAs -> Glutaminyl-tRNA + AMP + Diphosphate in the nucleus. L-Glutamine tRNA(Gln) ligase (AMP-forming), encoded by GRMZM2G032049.
- ATP + Gln + Gln-tRNAs -> Glutaminyl-tRNA + Diphosphate + AMP in the q. L-Glutamine tRNA(Gln) ligase (AMP-forming), encoded by GRMZM2G032049.
- Gly-tRNAs + ATP + Gly -> Glycyl-tRNA(Gly) + AMP + Diphosphate in the mitochondrion. glycine tRNA(Gly) ligase (AMP-forming), encoded by AC233883.1_FG003.
- Gly-tRNAs + ATP + Gly -> Glycyl-tRNA(Gly) + AMP + Diphosphate in the nucleus. glycine tRNA(Gly) ligase (AMP-forming), encoded by AC233883.1_FG003.
- His-tRNAs + ATP + His -> L-Histidyl-tRNA(His) + Diphosphate + AMP in the compartment p. L-Histidine tRNA(His) ligase (AMP-forming), encoded by GRMZM2G017671 or GRMZM2G158228.
- His-tRNAs + ATP + His -> L-Histidyl-tRNA(His) + Diphosphate + AMP in the q. L-Histidine tRNA(His) ligase (AMP-forming), encoded by GRMZM2G017671 or GRMZM2G158228.
- Ile-tRNAs + ATP + Ile -> L-Isoleucyl-tRNA(Ile) + Diphosphate + AMP in the cytosol. L-Isoleucine tRNA(Ile) ligase (AMP-forming), encoded by GRMZM2G348666.
- Ile-tRNAs + ATP + Ile -> L-Isoleucyl-tRNA(Ile) + AMP + Diphosphate in the mitochondrion. L-Isoleucine tRNA(Ile) ligase (AMP-forming), encoded by GRMZM2G348666.
- Ile-tRNAs + ATP + Ile -> L-Isoleucyl-tRNA(Ile) + Diphosphate + AMP in the compartment p. L-Isoleucine tRNA(Ile) ligase (AMP-forming), encoded by GRMZM2G348666.
- Ile-tRNAs + ATP + Ile -> L-Isoleucyl-tRNA(Ile) + Diphosphate + AMP in the d. L-Isoleucine tRNA(Ile) ligase (AMP-forming), encoded by GRMZM2G348666.
- Ile-tRNAs + ATP + Ile -> L-Isoleucyl-tRNA(Ile) + AMP + Diphosphate in the nucleus. L-Isoleucine tRNA(Ile) ligase (AMP-forming), encoded by GRMZM2G348666.
- Ile-tRNAs + ATP + Ile -> L-Isoleucyl-tRNA(Ile) + Diphosphate + AMP in the q. L-Isoleucine tRNA(Ile) ligase (AMP-forming), encoded by GRMZM2G348666.
- Leu-tRNAs + ATP + L-Leucine -> L-Leucyl-tRNA + Diphosphate + AMP in the d. L-Leucine tRNA(Leu) ligase (AMP-forming), encoded by GRMZM2G071333.
- Leu-tRNAs + ATP + L-Leucine -> L-Leucyl-tRNA + AMP + Diphosphate in the nucleus. L-Leucine tRNA(Leu) ligase (AMP-forming), encoded by GRMZM2G071333.
- Leu-tRNAs + ATP + L-Leucine -> L-Leucyl-tRNA + Diphosphate + AMP in the q. L-Leucine tRNA(Leu) ligase (AMP-forming), encoded by GRMZM2G071333.
- Lys-tRNAs + L-Lysine + ATP -> Charged-Lys-tRNAs + AMP + Diphosphate in the mitochondrion. L-Lysine tRNALys ligase (AMP-forming), encoded by GRMZM2G386714 or GRMZM2G155899.
- Lys-tRNAs + ATP + L-Lysine -> Charged-Lys-tRNAs + Diphosphate + AMP in the compartment p. L-Lysine tRNALys ligase (AMP-forming), encoded by GRMZM2G386714 or GRMZM2G155899.
- Lys-tRNAs + L-Lysine + ATP -> Charged-Lys-tRNAs + AMP + Diphosphate in the nucleus. L-Lysine tRNALys ligase (AMP-forming), encoded by GRMZM2G386714 or GRMZM2G155899.
- Lys-tRNAs + ATP + L-Lysine -> Charged-Lys-tRNAs + Diphosphate + AMP in the q. L-Lysine tRNALys ligase (AMP-forming), encoded by GRMZM2G386714 or GRMZM2G155899.
- ATP + L-Methionine + Met-tRNAs -> L-Methionyl-tRNA + Diphosphate + AMP in the q. L-Methionine tRNAMet ligase (AMP-forming), encoded by GRMZM2G029055 or GRMZM2G143450.
- Phe-tRNAs + ATP + L-Phenylalanine -> L-Phenylalanyl-tRNA(Phe) + Diphosphate + AMP in the compartment p. L-Phenylalanine tRNA(Ala) ligase (AMP-forming), encoded by GRMZM2G700926 or GRMZM2G078756 or GRMZM2G101463 or GRMZM2G143450 or AC211349.4_FGP001 or AC226320.1_FGP002 or GRMZM2G166713 or GRMZM2G466139 or GRMZM5G898684 or GRMZM2G099628.
- Pro-tRNAs + ATP + L-Proline -> L-Prolyl-tRNA(Pro) + AMP + Diphosphate in the nucleus. L-proline tRNA(Pro) ligase (AMP-forming), encoded by GRMZM2G107089.
- Pro-tRNAs + ATP + L-Proline -> L-Prolyl-tRNA(Pro) + Diphosphate + AMP in the q. L-proline tRNA(Pro) ligase (AMP-forming), encoded by GRMZM2G107089.
- Ser-tRNAs + ATP + L-Serine -> L-Seryl-tRNA(Ser) + Diphosphate + AMP in the q. L-Serine tRNA(Ser) ligase (AMP-forming), encoded by GRMZM2G172101.
- Thr-tRNAs + L-Threonine + ATP -> L-Threonyl-tRNA(Thr) + AMP + Diphosphate in the mitochondrion. L-Threonine tRNA(Thr) ligase (AMP-forming), encoded by GRMZM2G120750 or GRMZM2G553314.
- Thr-tRNAs + L-Threonine + ATP -> L-Threonyl-tRNA(Thr) + AMP + Diphosphate in the nucleus. L-Threonine tRNA(Thr) ligase (AMP-forming), encoded by GRMZM2G120750 or GRMZM2G553314.
- tRNA(Trp) + ATP + L-Tryptophan -> L-Tryptophanyl-tRNA(Trp) + Diphosphate + AMP in the compartment p. L-Tryptophan -tRNA(Trp) ligase (AMP-forming), encoded by GRMZM2G002603 or GRMZM2G134756 or GRMZM2G000481 or GRMZM2G134756 or GRMZM2G177970 or GRMZM2G134756 or GRMZM2G002687 or GRMZM2G000481 or GRMZM2G177970 or GRMZM2G000481 or GRMZM2G002687 or GRMZM2G177970 or GRMZM2G002687.
- tRNA(Trp) + ATP + L-Tryptophan -> L-Tryptophanyl-tRNA(Trp) + Diphosphate + AMP in the q. L-Tryptophan -tRNA(Trp) ligase (AMP-forming), encoded by GRMZM2G002603 or GRMZM2G134756 or GRMZM2G000481 or GRMZM2G134756 or GRMZM2G177970 or GRMZM2G134756 or GRMZM2G002687 or GRMZM2G000481 or GRMZM2G177970 or GRMZM2G000481 or GRMZM2G002687 or GRMZM2G177970 or GRMZM2G002687.
- tRNA(Val) + ATP + L-Valine -> L-Valyl-tRNA(Val) + Diphosphate + AMP in the cytosol. L-Valine tRNAVal ligase (AMP-forming), encoded by GRMZM2G005710.
- tRNA(Val) + ATP + L-Valine -> L-Valyl-tRNA(Val) + AMP + Diphosphate in the mitochondrion. L-Valine tRNAVal ligase (AMP-forming), encoded by GRMZM2G005710.
- tRNA(Val) + ATP + L-Valine -> L-Valyl-tRNA(Val) + Diphosphate + AMP in the d. L-Valine tRNAVal ligase (AMP-forming), encoded by GRMZM2G005710.
- tRNA(Val) + ATP + L-Valine -> L-Valyl-tRNA(Val) + AMP + Diphosphate in the nucleus. L-Valine tRNAVal ligase (AMP-forming), encoded by GRMZM2G005710.
- Asp-tRNAs + ATP + L-Aspartate -> L-Aspartyl-tRNA(Asp) + Diphosphate + AMP in the cytosol. L-Aspartate tRNA(Asp) ligase (AMP-forming), encoded by GRMZM2G071871 or GRMZM2G083836 or GRMZM2G071871 or GRMZM2G455085 or GRMZM2G071871 or GRMZM2G386714 or GRMZM2G071871 or GRMZM2G019121 or GRMZM2G071871 or GRMZM2G316679 or GRMZM2G071871 or GRMZM2G378717 or GRMZM2G071871 or GRMZM2G067530 or GRMZM2G071871 or GRMZM2G062268 or GRMZM2G071871 or GRMZM2G135111 or GRMZM2G071871 or GRMZM2G146589 or GRMZM2G071871 or GRMZM2G118062 or GRMZM2G071871 or GRMZM2G155899 or GRMZM2G083836 or GRMZM2G455085 or GRMZM2G083836 or GRMZM2G386714 or GRMZM2G083836 or GRMZM2G019121 or GRMZM2G083836 or GRMZM2G316679 or GRMZM2G083836 or GRMZM2G378717 or GRMZM2G083836 or GRMZM2G067530 or GRMZM2G083836 or GRMZM2G062268 or GRMZM2G083836 or GRMZM2G135111 or GRMZM2G083836 or GRMZM2G146589 or GRMZM2G083836 or GRMZM2G118062 or GRMZM2G083836 or GRMZM2G155899 or GRMZM2G455085 or GRMZM2G386714 or GRMZM2G455085 or GRMZM2G019121 or GRMZM2G455085 or GRMZM2G316679 or GRMZM2G455085 or GRMZM2G378717 or GRMZM2G455085 or GRMZM2G067530 or GRMZM2G455085 or GRMZM2G062268 or GRMZM2G455085 or GRMZM2G135111 or GRMZM2G455085 or GRMZM2G146589 or GRMZM2G455085 or GRMZM2G118062 or GRMZM2G455085 or GRMZM2G155899 or GRMZM2G386714 or GRMZM2G019121 or GRMZM2G386714 or GRMZM2G316679 or GRMZM2G386714 or GRMZM2G378717 or GRMZM2G386714 or GRMZM2G067530 or GRMZM2G386714 or GRMZM2G062268 or GRMZM2G386714 or GRMZM2G135111 or GRMZM2G386714 or GRMZM2G146589 or GRMZM2G386714 or GRMZM2G118062 or GRMZM2G386714 or GRMZM2G155899 or GRMZM2G019121 or GRMZM2G316679 or GRMZM2G019121 or GRMZM2G378717 or GRMZM2G019121 or GRMZM2G067530 or GRMZM2G019121 or GRMZM2G062268 or GRMZM2G019121 or GRMZM2G135111 or GRMZM2G019121 or GRMZM2G146589 or GRMZM2G019121 or GRMZM2G118062 or GRMZM2G019121 or GRMZM2G155899 or GRMZM2G316679 or GRMZM2G378717 or GRMZM2G316679 or GRMZM2G067530 or GRMZM2G316679 or GRMZM2G062268 or GRMZM2G316679 or GRMZM2G135111 or GRMZM2G316679 or GRMZM2G146589 or GRMZM2G316679 or GRMZM2G118062 or GRMZM2G316679 or GRMZM2G155899 or GRMZM2G378717 or GRMZM2G067530 or GRMZM2G378717 or GRMZM2G062268 or GRMZM2G378717 or GRMZM2G135111 or GRMZM2G378717 or GRMZM2G146589 or GRMZM2G378717 or GRMZM2G118062 or GRMZM2G378717 or GRMZM2G155899 or GRMZM2G067530 or GRMZM2G062268 or GRMZM2G067530 or GRMZM2G135111 or GRMZM2G067530 or GRMZM2G146589 or GRMZM2G067530 or GRMZM2G118062 or GRMZM2G067530 or GRMZM2G155899 or GRMZM2G062268 or GRMZM2G135111 or GRMZM2G062268 or GRMZM2G146589 or GRMZM2G062268 or GRMZM2G118062 or GRMZM2G062268 or GRMZM2G155899 or GRMZM2G135111 or GRMZM2G146589 or GRMZM2G135111 or GRMZM2G118062 or GRMZM2G135111 or GRMZM2G155899 or GRMZM2G146589 or GRMZM2G118062 or GRMZM2G146589 or GRMZM2G155899 or GRMZM2G118062 or GRMZM2G155899.
- Asp-tRNAs + ATP + L-Aspartate -> L-Aspartyl-tRNA(Asp) + AMP + Diphosphate in the mitochondrion. L-Aspartate tRNA(Asp) ligase (AMP-forming), encoded by GRMZM2G071871 or GRMZM2G083836 or GRMZM2G071871 or GRMZM2G455085 or GRMZM2G071871 or GRMZM2G386714 or GRMZM2G071871 or GRMZM2G019121 or GRMZM2G071871 or GRMZM2G316679 or GRMZM2G071871 or GRMZM2G378717 or GRMZM2G071871 or GRMZM2G067530 or GRMZM2G071871 or GRMZM2G062268 or GRMZM2G071871 or GRMZM2G135111 or GRMZM2G071871 or GRMZM2G146589 or GRMZM2G071871 or GRMZM2G118062 or GRMZM2G071871 or GRMZM2G155899 or GRMZM2G083836 or GRMZM2G455085 or GRMZM2G083836 or GRMZM2G386714 or GRMZM2G083836 or GRMZM2G019121 or GRMZM2G083836 or GRMZM2G316679 or GRMZM2G083836 or GRMZM2G378717 or GRMZM2G083836 or GRMZM2G067530 or GRMZM2G083836 or GRMZM2G062268 or GRMZM2G083836 or GRMZM2G135111 or GRMZM2G083836 or GRMZM2G146589 or GRMZM2G083836 or GRMZM2G118062 or GRMZM2G083836 or GRMZM2G155899 or GRMZM2G455085 or GRMZM2G386714 or GRMZM2G455085 or GRMZM2G019121 or GRMZM2G455085 or GRMZM2G316679 or GRMZM2G455085 or GRMZM2G378717 or GRMZM2G455085 or GRMZM2G067530 or GRMZM2G455085 or GRMZM2G062268 or GRMZM2G455085 or GRMZM2G135111 or GRMZM2G455085 or GRMZM2G146589 or GRMZM2G455085 or GRMZM2G118062 or GRMZM2G455085 or GRMZM2G155899 or GRMZM2G386714 or GRMZM2G019121 or GRMZM2G386714 or GRMZM2G316679 or GRMZM2G386714 or GRMZM2G378717 or GRMZM2G386714 or GRMZM2G067530 or GRMZM2G386714 or GRMZM2G062268 or GRMZM2G386714 or GRMZM2G135111 or GRMZM2G386714 or GRMZM2G146589 or GRMZM2G386714 or GRMZM2G118062 or GRMZM2G386714 or GRMZM2G155899 or GRMZM2G019121 or GRMZM2G316679 or GRMZM2G019121 or GRMZM2G378717 or GRMZM2G019121 or GRMZM2G067530 or GRMZM2G019121 or GRMZM2G062268 or GRMZM2G019121 or GRMZM2G135111 or GRMZM2G019121 or GRMZM2G146589 or GRMZM2G019121 or GRMZM2G118062 or GRMZM2G019121 or GRMZM2G155899 or GRMZM2G316679 or GRMZM2G378717 or GRMZM2G316679 or GRMZM2G067530 or GRMZM2G316679 or GRMZM2G062268 or GRMZM2G316679 or GRMZM2G135111 or GRMZM2G316679 or GRMZM2G146589 or GRMZM2G316679 or GRMZM2G118062 or GRMZM2G316679 or GRMZM2G155899 or GRMZM2G378717 or GRMZM2G067530 or GRMZM2G378717 or GRMZM2G062268 or GRMZM2G378717 or GRMZM2G135111 or GRMZM2G378717 or GRMZM2G146589 or GRMZM2G378717 or GRMZM2G118062 or GRMZM2G378717 or GRMZM2G155899 or GRMZM2G067530 or GRMZM2G062268 or GRMZM2G067530 or GRMZM2G135111 or GRMZM2G067530 or GRMZM2G146589 or GRMZM2G067530 or GRMZM2G118062 or GRMZM2G067530 or GRMZM2G155899 or GRMZM2G062268 or GRMZM2G135111 or GRMZM2G062268 or GRMZM2G146589 or GRMZM2G062268 or GRMZM2G118062 or GRMZM2G062268 or GRMZM2G155899 or GRMZM2G135111 or GRMZM2G146589 or GRMZM2G135111 or GRMZM2G118062 or GRMZM2G135111 or GRMZM2G155899 or GRMZM2G146589 or GRMZM2G118062 or GRMZM2G146589 or GRMZM2G155899 or GRMZM2G118062 or GRMZM2G155899.
- Asp-tRNAs + ATP + L-Aspartate -> L-Aspartyl-tRNA(Asp) + Diphosphate + AMP in the compartment p. L-Aspartate tRNA(Asp) ligase (AMP-forming), encoded by GRMZM2G071871 or GRMZM2G083836 or GRMZM2G071871 or GRMZM2G455085 or GRMZM2G071871 or GRMZM2G386714 or GRMZM2G071871 or GRMZM2G019121 or GRMZM2G071871 or GRMZM2G316679 or GRMZM2G071871 or GRMZM2G378717 or GRMZM2G071871 or GRMZM2G067530 or GRMZM2G071871 or GRMZM2G062268 or GRMZM2G071871 or GRMZM2G135111 or GRMZM2G071871 or GRMZM2G146589 or GRMZM2G071871 or GRMZM2G118062 or GRMZM2G071871 or GRMZM2G155899 or GRMZM2G083836 or GRMZM2G455085 or GRMZM2G083836 or GRMZM2G386714 or GRMZM2G083836 or GRMZM2G019121 or GRMZM2G083836 or GRMZM2G316679 or GRMZM2G083836 or GRMZM2G378717 or GRMZM2G083836 or GRMZM2G067530 or GRMZM2G083836 or GRMZM2G062268 or GRMZM2G083836 or GRMZM2G135111 or GRMZM2G083836 or GRMZM2G146589 or GRMZM2G083836 or GRMZM2G118062 or GRMZM2G083836 or GRMZM2G155899 or GRMZM2G455085 or GRMZM2G386714 or GRMZM2G455085 or GRMZM2G019121 or GRMZM2G455085 or GRMZM2G316679 or GRMZM2G455085 or GRMZM2G378717 or GRMZM2G455085 or GRMZM2G067530 or GRMZM2G455085 or GRMZM2G062268 or GRMZM2G455085 or GRMZM2G135111 or GRMZM2G455085 or GRMZM2G146589 or GRMZM2G455085 or GRMZM2G118062 or GRMZM2G455085 or GRMZM2G155899 or GRMZM2G386714 or GRMZM2G019121 or GRMZM2G386714 or GRMZM2G316679 or GRMZM2G386714 or GRMZM2G378717 or GRMZM2G386714 or GRMZM2G067530 or GRMZM2G386714 or GRMZM2G062268 or GRMZM2G386714 or GRMZM2G135111 or GRMZM2G386714 or GRMZM2G146589 or GRMZM2G386714 or GRMZM2G118062 or GRMZM2G386714 or GRMZM2G155899 or GRMZM2G019121 or GRMZM2G316679 or GRMZM2G019121 or GRMZM2G378717 or GRMZM2G019121 or GRMZM2G067530 or GRMZM2G019121 or GRMZM2G062268 or GRMZM2G019121 or GRMZM2G135111 or GRMZM2G019121 or GRMZM2G146589 or GRMZM2G019121 or GRMZM2G118062 or GRMZM2G019121 or GRMZM2G155899 or GRMZM2G316679 or GRMZM2G378717 or GRMZM2G316679 or GRMZM2G067530 or GRMZM2G316679 or GRMZM2G062268 or GRMZM2G316679 or GRMZM2G135111 or GRMZM2G316679 or GRMZM2G146589 or GRMZM2G316679 or GRMZM2G118062 or GRMZM2G316679 or GRMZM2G155899 or GRMZM2G378717 or GRMZM2G067530 or GRMZM2G378717 or GRMZM2G062268 or GRMZM2G378717 or GRMZM2G135111 or GRMZM2G378717 or GRMZM2G146589 or GRMZM2G378717 or GRMZM2G118062 or GRMZM2G378717 or GRMZM2G155899 or GRMZM2G067530 or GRMZM2G062268 or GRMZM2G067530 or GRMZM2G135111 or GRMZM2G067530 or GRMZM2G146589 or GRMZM2G067530 or GRMZM2G118062 or GRMZM2G067530 or GRMZM2G155899 or GRMZM2G062268 or GRMZM2G135111 or GRMZM2G062268 or GRMZM2G146589 or GRMZM2G062268 or GRMZM2G118062 or GRMZM2G062268 or GRMZM2G155899 or GRMZM2G135111 or GRMZM2G146589 or GRMZM2G135111 or GRMZM2G118062 or GRMZM2G135111 or GRMZM2G155899 or GRMZM2G146589 or GRMZM2G118062 or GRMZM2G146589 or GRMZM2G155899 or GRMZM2G118062 or GRMZM2G155899.
- Asp-tRNAs + ATP + L-Aspartate -> L-Aspartyl-tRNA(Asp) + AMP + Diphosphate in the compartment x. L-Aspartate tRNA(Asp) ligase (AMP-forming), encoded by GRMZM2G071871 or GRMZM2G083836 or GRMZM2G071871 or GRMZM2G455085 or GRMZM2G071871 or GRMZM2G386714 or GRMZM2G071871 or GRMZM2G019121 or GRMZM2G071871 or GRMZM2G316679 or GRMZM2G071871 or GRMZM2G378717 or GRMZM2G071871 or GRMZM2G067530 or GRMZM2G071871 or GRMZM2G062268 or GRMZM2G071871 or GRMZM2G135111 or GRMZM2G071871 or GRMZM2G146589 or GRMZM2G071871 or GRMZM2G118062 or GRMZM2G071871 or GRMZM2G155899 or GRMZM2G083836 or GRMZM2G455085 or GRMZM2G083836 or GRMZM2G386714 or GRMZM2G083836 or GRMZM2G019121 or GRMZM2G083836 or GRMZM2G316679 or GRMZM2G083836 or GRMZM2G378717 or GRMZM2G083836 or GRMZM2G067530 or GRMZM2G083836 or GRMZM2G062268 or GRMZM2G083836 or GRMZM2G135111 or GRMZM2G083836 or GRMZM2G146589 or GRMZM2G083836 or GRMZM2G118062 or GRMZM2G083836 or GRMZM2G155899 or GRMZM2G455085 or GRMZM2G386714 or GRMZM2G455085 or GRMZM2G019121 or GRMZM2G455085 or GRMZM2G316679 or GRMZM2G455085 or GRMZM2G378717 or GRMZM2G455085 or GRMZM2G067530 or GRMZM2G455085 or GRMZM2G062268 or GRMZM2G455085 or GRMZM2G135111 or GRMZM2G455085 or GRMZM2G146589 or GRMZM2G455085 or GRMZM2G118062 or GRMZM2G455085 or GRMZM2G155899 or GRMZM2G386714 or GRMZM2G019121 or GRMZM2G386714 or GRMZM2G316679 or GRMZM2G386714 or GRMZM2G378717 or GRMZM2G386714 or GRMZM2G067530 or GRMZM2G386714 or GRMZM2G062268 or GRMZM2G386714 or GRMZM2G135111 or GRMZM2G386714 or GRMZM2G146589 or GRMZM2G386714 or GRMZM2G118062 or GRMZM2G386714 or GRMZM2G155899 or GRMZM2G019121 or GRMZM2G316679 or GRMZM2G019121 or GRMZM2G378717 or GRMZM2G019121 or GRMZM2G067530 or GRMZM2G019121 or GRMZM2G062268 or GRMZM2G019121 or GRMZM2G135111 or GRMZM2G019121 or GRMZM2G146589 or GRMZM2G019121 or GRMZM2G118062 or GRMZM2G019121 or GRMZM2G155899 or GRMZM2G316679 or GRMZM2G378717 or GRMZM2G316679 or GRMZM2G067530 or GRMZM2G316679 or GRMZM2G062268 or GRMZM2G316679 or GRMZM2G135111 or GRMZM2G316679 or GRMZM2G146589 or GRMZM2G316679 or GRMZM2G118062 or GRMZM2G316679 or GRMZM2G155899 or GRMZM2G378717 or GRMZM2G067530 or GRMZM2G378717 or GRMZM2G062268 or GRMZM2G378717 or GRMZM2G135111 or GRMZM2G378717 or GRMZM2G146589 or GRMZM2G378717 or GRMZM2G118062 or GRMZM2G378717 or GRMZM2G155899 or GRMZM2G067530 or GRMZM2G062268 or GRMZM2G067530 or GRMZM2G135111 or GRMZM2G067530 or GRMZM2G146589 or GRMZM2G067530 or GRMZM2G118062 or GRMZM2G067530 or GRMZM2G155899 or GRMZM2G062268 or GRMZM2G135111 or GRMZM2G062268 or GRMZM2G146589 or GRMZM2G062268 or GRMZM2G118062 or GRMZM2G062268 or GRMZM2G155899 or GRMZM2G135111 or GRMZM2G146589 or GRMZM2G135111 or GRMZM2G118062 or GRMZM2G135111 or GRMZM2G155899 or GRMZM2G146589 or GRMZM2G118062 or GRMZM2G146589 or GRMZM2G155899 or GRMZM2G118062 or GRMZM2G155899.
- Asp-tRNAs + ATP + L-Aspartate -> L-Aspartyl-tRNA(Asp) + Diphosphate + AMP in the d. L-Aspartate tRNA(Asp) ligase (AMP-forming), encoded by GRMZM2G071871 or GRMZM2G083836 or GRMZM2G071871 or GRMZM2G455085 or GRMZM2G071871 or GRMZM2G386714 or GRMZM2G071871 or GRMZM2G019121 or GRMZM2G071871 or GRMZM2G316679 or GRMZM2G071871 or GRMZM2G378717 or GRMZM2G071871 or GRMZM2G067530 or GRMZM2G071871 or GRMZM2G062268 or GRMZM2G071871 or GRMZM2G135111 or GRMZM2G071871 or GRMZM2G146589 or GRMZM2G071871 or GRMZM2G118062 or GRMZM2G071871 or GRMZM2G155899 or GRMZM2G083836 or GRMZM2G455085 or GRMZM2G083836 or GRMZM2G386714 or GRMZM2G083836 or GRMZM2G019121 or GRMZM2G083836 or GRMZM2G316679 or GRMZM2G083836 or GRMZM2G378717 or GRMZM2G083836 or GRMZM2G067530 or GRMZM2G083836 or GRMZM2G062268 or GRMZM2G083836 or GRMZM2G135111 or GRMZM2G083836 or GRMZM2G146589 or GRMZM2G083836 or GRMZM2G118062 or GRMZM2G083836 or GRMZM2G155899 or GRMZM2G455085 or GRMZM2G386714 or GRMZM2G455085 or GRMZM2G019121 or GRMZM2G455085 or GRMZM2G316679 or GRMZM2G455085 or GRMZM2G378717 or GRMZM2G455085 or GRMZM2G067530 or GRMZM2G455085 or GRMZM2G062268 or GRMZM2G455085 or GRMZM2G135111 or GRMZM2G455085 or GRMZM2G146589 or GRMZM2G455085 or GRMZM2G118062 or GRMZM2G455085 or GRMZM2G155899 or GRMZM2G386714 or GRMZM2G019121 or GRMZM2G386714 or GRMZM2G316679 or GRMZM2G386714 or GRMZM2G378717 or GRMZM2G386714 or GRMZM2G067530 or GRMZM2G386714 or GRMZM2G062268 or GRMZM2G386714 or GRMZM2G135111 or GRMZM2G386714 or GRMZM2G146589 or GRMZM2G386714 or GRMZM2G118062 or GRMZM2G386714 or GRMZM2G155899 or GRMZM2G019121 or GRMZM2G316679 or GRMZM2G019121 or GRMZM2G378717 or GRMZM2G019121 or GRMZM2G067530 or GRMZM2G019121 or GRMZM2G062268 or GRMZM2G019121 or GRMZM2G135111 or GRMZM2G019121 or GRMZM2G146589 or GRMZM2G019121 or GRMZM2G118062 or GRMZM2G019121 or GRMZM2G155899 or GRMZM2G316679 or GRMZM2G378717 or GRMZM2G316679 or GRMZM2G067530 or GRMZM2G316679 or GRMZM2G062268 or GRMZM2G316679 or GRMZM2G135111 or GRMZM2G316679 or GRMZM2G146589 or GRMZM2G316679 or GRMZM2G118062 or GRMZM2G316679 or GRMZM2G155899 or GRMZM2G378717 or GRMZM2G067530 or GRMZM2G378717 or GRMZM2G062268 or GRMZM2G378717 or GRMZM2G135111 or GRMZM2G378717 or GRMZM2G146589 or GRMZM2G378717 or GRMZM2G118062 or GRMZM2G378717 or GRMZM2G155899 or GRMZM2G067530 or GRMZM2G062268 or GRMZM2G067530 or GRMZM2G135111 or GRMZM2G067530 or GRMZM2G146589 or GRMZM2G067530 or GRMZM2G118062 or GRMZM2G067530 or GRMZM2G155899 or GRMZM2G062268 or GRMZM2G135111 or GRMZM2G062268 or GRMZM2G146589 or GRMZM2G062268 or GRMZM2G118062 or GRMZM2G062268 or GRMZM2G155899 or GRMZM2G135111 or GRMZM2G146589 or GRMZM2G135111 or GRMZM2G118062 or GRMZM2G135111 or GRMZM2G155899 or GRMZM2G146589 or GRMZM2G118062 or GRMZM2G146589 or GRMZM2G155899 or GRMZM2G118062 or GRMZM2G155899.
- Asp-tRNAs + ATP + L-Aspartate -> L-Aspartyl-tRNA(Asp) + AMP + Diphosphate in the nucleus. L-Aspartate tRNA(Asp) ligase (AMP-forming), encoded by GRMZM2G071871 or GRMZM2G083836 or GRMZM2G071871 or GRMZM2G455085 or GRMZM2G071871 or GRMZM2G386714 or GRMZM2G071871 or GRMZM2G019121 or GRMZM2G071871 or GRMZM2G316679 or GRMZM2G071871 or GRMZM2G378717 or GRMZM2G071871 or GRMZM2G067530 or GRMZM2G071871 or GRMZM2G062268 or GRMZM2G071871 or GRMZM2G135111 or GRMZM2G071871 or GRMZM2G146589 or GRMZM2G071871 or GRMZM2G118062 or GRMZM2G071871 or GRMZM2G155899 or GRMZM2G083836 or GRMZM2G455085 or GRMZM2G083836 or GRMZM2G386714 or GRMZM2G083836 or GRMZM2G019121 or GRMZM2G083836 or GRMZM2G316679 or GRMZM2G083836 or GRMZM2G378717 or GRMZM2G083836 or GRMZM2G067530 or GRMZM2G083836 or GRMZM2G062268 or GRMZM2G083836 or GRMZM2G135111 or GRMZM2G083836 or GRMZM2G146589 or GRMZM2G083836 or GRMZM2G118062 or GRMZM2G083836 or GRMZM2G155899 or GRMZM2G455085 or GRMZM2G386714 or GRMZM2G455085 or GRMZM2G019121 or GRMZM2G455085 or GRMZM2G316679 or GRMZM2G455085 or GRMZM2G378717 or GRMZM2G455085 or GRMZM2G067530 or GRMZM2G455085 or GRMZM2G062268 or GRMZM2G455085 or GRMZM2G135111 or GRMZM2G455085 or GRMZM2G146589 or GRMZM2G455085 or GRMZM2G118062 or GRMZM2G455085 or GRMZM2G155899 or GRMZM2G386714 or GRMZM2G019121 or GRMZM2G386714 or GRMZM2G316679 or GRMZM2G386714 or GRMZM2G378717 or GRMZM2G386714 or GRMZM2G067530 or GRMZM2G386714 or GRMZM2G062268 or GRMZM2G386714 or GRMZM2G135111 or GRMZM2G386714 or GRMZM2G146589 or GRMZM2G386714 or GRMZM2G118062 or GRMZM2G386714 or GRMZM2G155899 or GRMZM2G019121 or GRMZM2G316679 or GRMZM2G019121 or GRMZM2G378717 or GRMZM2G019121 or GRMZM2G067530 or GRMZM2G019121 or GRMZM2G062268 or GRMZM2G019121 or GRMZM2G135111 or GRMZM2G019121 or GRMZM2G146589 or GRMZM2G019121 or GRMZM2G118062 or GRMZM2G019121 or GRMZM2G155899 or GRMZM2G316679 or GRMZM2G378717 or GRMZM2G316679 or GRMZM2G067530 or GRMZM2G316679 or GRMZM2G062268 or GRMZM2G316679 or GRMZM2G135111 or GRMZM2G316679 or GRMZM2G146589 or GRMZM2G316679 or GRMZM2G118062 or GRMZM2G316679 or GRMZM2G155899 or GRMZM2G378717 or GRMZM2G067530 or GRMZM2G378717 or GRMZM2G062268 or GRMZM2G378717 or GRMZM2G135111 or GRMZM2G378717 or GRMZM2G146589 or GRMZM2G378717 or GRMZM2G118062 or GRMZM2G378717 or GRMZM2G155899 or GRMZM2G067530 or GRMZM2G062268 or GRMZM2G067530 or GRMZM2G135111 or GRMZM2G067530 or GRMZM2G146589 or GRMZM2G067530 or GRMZM2G118062 or GRMZM2G067530 or GRMZM2G155899 or GRMZM2G062268 or GRMZM2G135111 or GRMZM2G062268 or GRMZM2G146589 or GRMZM2G062268 or GRMZM2G118062 or GRMZM2G062268 or GRMZM2G155899 or GRMZM2G135111 or GRMZM2G146589 or GRMZM2G135111 or GRMZM2G118062 or GRMZM2G135111 or GRMZM2G155899 or GRMZM2G146589 or GRMZM2G118062 or GRMZM2G146589 or GRMZM2G155899 or GRMZM2G118062 or GRMZM2G155899.
- Asp-tRNAs + ATP + L-Aspartate -> L-Aspartyl-tRNA(Asp) + Diphosphate + AMP in the q. L-Aspartate tRNA(Asp) ligase (AMP-forming), encoded by GRMZM2G071871 or GRMZM2G083836 or GRMZM2G071871 or GRMZM2G455085 or GRMZM2G071871 or GRMZM2G386714 or GRMZM2G071871 or GRMZM2G019121 or GRMZM2G071871 or GRMZM2G316679 or GRMZM2G071871 or GRMZM2G378717 or GRMZM2G071871 or GRMZM2G067530 or GRMZM2G071871 or GRMZM2G062268 or GRMZM2G071871 or GRMZM2G135111 or GRMZM2G071871 or GRMZM2G146589 or GRMZM2G071871 or GRMZM2G118062 or GRMZM2G071871 or GRMZM2G155899 or GRMZM2G083836 or GRMZM2G455085 or GRMZM2G083836 or GRMZM2G386714 or GRMZM2G083836 or GRMZM2G019121 or GRMZM2G083836 or GRMZM2G316679 or GRMZM2G083836 or GRMZM2G378717 or GRMZM2G083836 or GRMZM2G067530 or GRMZM2G083836 or GRMZM2G062268 or GRMZM2G083836 or GRMZM2G135111 or GRMZM2G083836 or GRMZM2G146589 or GRMZM2G083836 or GRMZM2G118062 or GRMZM2G083836 or GRMZM2G155899 or GRMZM2G455085 or GRMZM2G386714 or GRMZM2G455085 or GRMZM2G019121 or GRMZM2G455085 or GRMZM2G316679 or GRMZM2G455085 or GRMZM2G378717 or GRMZM2G455085 or GRMZM2G067530 or GRMZM2G455085 or GRMZM2G062268 or GRMZM2G455085 or GRMZM2G135111 or GRMZM2G455085 or GRMZM2G146589 or GRMZM2G455085 or GRMZM2G118062 or GRMZM2G455085 or GRMZM2G155899 or GRMZM2G386714 or GRMZM2G019121 or GRMZM2G386714 or GRMZM2G316679 or GRMZM2G386714 or GRMZM2G378717 or GRMZM2G386714 or GRMZM2G067530 or GRMZM2G386714 or GRMZM2G062268 or GRMZM2G386714 or GRMZM2G135111 or GRMZM2G386714 or GRMZM2G146589 or GRMZM2G386714 or GRMZM2G118062 or GRMZM2G386714 or GRMZM2G155899 or GRMZM2G019121 or GRMZM2G316679 or GRMZM2G019121 or GRMZM2G378717 or GRMZM2G019121 or GRMZM2G067530 or GRMZM2G019121 or GRMZM2G062268 or GRMZM2G019121 or GRMZM2G135111 or GRMZM2G019121 or GRMZM2G146589 or GRMZM2G019121 or GRMZM2G118062 or GRMZM2G019121 or GRMZM2G155899 or GRMZM2G316679 or GRMZM2G378717 or GRMZM2G316679 or GRMZM2G067530 or GRMZM2G316679 or GRMZM2G062268 or GRMZM2G316679 or GRMZM2G135111 or GRMZM2G316679 or GRMZM2G146589 or GRMZM2G316679 or GRMZM2G118062 or GRMZM2G316679 or GRMZM2G155899 or GRMZM2G378717 or GRMZM2G067530 or GRMZM2G378717 or GRMZM2G062268 or GRMZM2G378717 or GRMZM2G135111 or GRMZM2G378717 or GRMZM2G146589 or GRMZM2G378717 or GRMZM2G118062 or GRMZM2G378717 or GRMZM2G155899 or GRMZM2G067530 or GRMZM2G062268 or GRMZM2G067530 or GRMZM2G135111 or GRMZM2G067530 or GRMZM2G146589 or GRMZM2G067530 or GRMZM2G118062 or GRMZM2G067530 or GRMZM2G155899 or GRMZM2G062268 or GRMZM2G135111 or GRMZM2G062268 or GRMZM2G146589 or GRMZM2G062268 or GRMZM2G118062 or GRMZM2G062268 or GRMZM2G155899 or GRMZM2G135111 or GRMZM2G146589 or GRMZM2G135111 or GRMZM2G118062 or GRMZM2G135111 or GRMZM2G155899 or GRMZM2G146589 or GRMZM2G118062 or GRMZM2G146589 or GRMZM2G155899 or GRMZM2G118062 or GRMZM2G155899.
- Sec-tRNAs + ATP + L-Serine -> L-Seryl-tRNA(Sec) + Diphosphate + AMP in the q. L-serine tRNASec ligase (AMP-forming), encoded by AC205703.4_FGP010 or GRMZM2G169160 or AC205703.4_FGP010 or GRMZM2G472023 or AC205703.4_FGP010 or GRMZM2G172101 or GRMZM2G169160 or GRMZM2G472023 or GRMZM2G169160 or GRMZM2G172101 or GRMZM2G472023 or GRMZM2G172101 or GRMZM2G169160.

Genes: GRMZM2G000481, GRMZM2G012404, GRMZM2G082271, GRMZM2G148709, GRMZM2G083836, GRMZM2G126957, GRMZM2G071924, GRMZM5G874500, GRMZM2G701193, GRMZM2G002851, GRMZM2G107679, GRMZM2G156565, GRMZM2G032049, AC233883.1_FG003, GRMZM2G017671, GRMZM2G158228, GRMZM2G348666, GRMZM2G071333, GRMZM2G386714, GRMZM2G155899, GRMZM2G029055, GRMZM2G143450, GRMZM2G700926, GRMZM2G078756, GRMZM2G101463, AC211349.4_FGP001, AC226320.1_FGP002, GRMZM2G166713, GRMZM2G466139, GRMZM5G898684, GRMZM2G099628, GRMZM2G107089, GRMZM2G172101, GRMZM2G120750, GRMZM2G553314, GRMZM2G002603, GRMZM2G134756, GRMZM2G177970, GRMZM2G002687, GRMZM2G005710, GRMZM2G071871, GRMZM2G455085, GRMZM2G019121, GRMZM2G316679, GRMZM2G378717, GRMZM2G067530, GRMZM2G062268, GRMZM2G135111, GRMZM2G146589, GRMZM2G118062, AC205703.4_FGP010, GRMZM2G169160, GRMZM2G472023